Glutathione metabolism in Streptococcus agalactiae FSL S3 023
Subsystem of AGORA2 Streptococcus agalactiae FSL S3 023, a genome-scale metabolic model of Streptococcus agalactiae FSL S3 023, version 2.01. It holds 5 reactions and 7 genes.

reaction | equation | compartment | EC | gene rule | PMID
Alanyl Aminopeptidase (Cys-Gly) | L-cysteinylglycine + H2O → L-cysteine + Glycine | cytosol | 3.4.11.1, 3.4.11.2, 3.4.11.23, 3.4.13.-, 3.4.13.18 | (SAG0036_RS113550 or QOR44_RS04050 [WP_000631567.1]) or SAG0036_RS115430 or SAG0036_RS118040 | -
Gamma-Glutamylcysteine Synthetase | ATP + L-cysteine + L-glutamate → ADP + gamma-L-Glutamyl-L-cysteine + H+ + phosphate | cytosol | 6.3.2.2 | SAG0036_RS119295 | -
Glutathione Synthetase | ATP + gamma-L-Glutamyl-L-cysteine + Glycine → ADP + Reduced glutathione + H+ + phosphate | cytosol | 6.3.2.3 | SAG0036_RS119295 | -
glutathione disulfide reductase | 2 Reduced glutathione + NADP+ ⇌ Oxidized glutathione + H+ + NADPH | cytosol | 1.8.1.7 | SAG0036_RS114620 | -
trypanothione:hydroperoxide oxidoreductase | N1,N8-Bis(glutathionyl)spermidine + Hydroperoxide ⇌ H2O + ROH + Trypanothione disulfide | cytosol | - | ahpC [WP_000060538.1] | -